A KEGG organism pathway
Organism: Salmonella enterica subsp. enterica serovar Pullorum (Prokaryotes > Bacteria > Enterobacteria > Salmonella)
Derived from the reference map by orthology, which does not show that the pathway is active here.

Genes:
- secY (I137_19910): preprotein translocase subunit SecY [K03076]
- secE (I137_16430): preprotein translocase subunit SecE [K03073]
- secG (I137_15745): preprotein translocase subunit SecG [K03075]
- secD (I137_11665): preprotein translocase subunit SecD [K03072]
- I137_11660: preprotein translocase subunit SecF [K03074]
- yajC (I137_11670): preprotein translocase subunit YajC [K03210]
- I137_17910: membrane protein insertase [K03217]
- secA (I137_00640): preprotein translocase subunit SecA [K03070; EC 7.4.2.8]
- I137_18535: preprotein translocase subunit SecB [K03071]
- I137_00635: SecA regulator SecM [K13301]
- I137_12860: signal recognition particle protein Srp54 [K03106; EC 3.6.5.4]
- I137_19175: cell division protein FtsY [K03110]
- tatA (I137_16560): preprotein translocase subunit TatA [K03116]
- I137_16555: translocase [K03117]
- I137_16550: twin-arginine protein translocation system subunit TatC [K03118]
- tatE (I137_10630): preprotein translocase subunit TatE [K03425]
- I137_01335: signal peptidase [K03100; EC 3.4.21.89]
- lspA (I137_00225): lipoprotein signal peptidase [K03101; EC 3.4.23.36]

Name of this pathway: Protein export - Salmonella enterica subsp. enterica serovar Pullorum
KEGG pathway seep03060
Class: Genetic Information Processing > Folding, sorting and degradation

The protein export is the active transport of proteins from the cytoplasm to the exterior of the cell, or to the periplasmic compartment in Gram-negative bacteria. The sec dependent pathway is the general protein export system that transports newly synthesized proteins into or across the cell membrane. The translocation channel is formed from a conserved trimeric membrane protein complex, called the Sec61/SecY complex. The twin-arginine translocation (Tat) pathway is another protein transport system that transports folded proteins in bacteria, archaea, and chloroplasts. Many Tat systems comprise three functionally different membrane proteins, TatA, TatB, and TatC, but TatA and TatE seem to have overlapping functions, with TatA having by far the more important role.
